One subsystem of CS_bin_1_pep (JianfengLiu1/Biohydrogen_GEMs_iMeta), a genome-scale metabolic model of an organism or community that the file does not name: 5 reactions and 5 genes.
The model file names no subsystems; reactions are grouped by the subsystem or pathway that their identifiers have in BiGG, VMH, KEGG or MetaCyc, so a group may be only a fragment of its pathway.

1. Glutaminase, EC 1.4.1.13, 1.4.7.1, 3.5.1.2, 3.5.1.38, 4.3.3.6, 6.3.4.2, 6.3.5.2, 6.3.5.4, 6.3.5.5
   L-Glutamine + H2O -> L-Glutamate + Ammonium  (cytosol)
   Genes: CS_bin_1_GM000953 or CS_bin_1_GM001385 or CS_bin_1_GM001588

2. Glutamate dehydrogenase  NAD, EC 1.4.1.2, 1.4.1.3, 1.4.1.4
   L-Glutamate + H2O + NAD+ <-> 2-Oxoglutarate + H+ + NADH + Ammonium  (cytosol)
   Genes: CS_bin_1_GM000181 or CS_bin_1_GM001833

3. Glutamate dehydrogenase (NADP), EC 1.4.1.13, 1.4.1.3, 1.4.1.4
   L-Glutamate + H2O + NADP+ <-> 2-Oxoglutarate + H+ + NADPH + Ammonium  (cytosol)
   Genes: CS_bin_1_GM000181

4. Glutamate synthase  NADH2, EC 1.4.1.14
   2-Oxoglutarate + L-Glutamine + H+ + NADH -> 2 L-Glutamate + NAD+  (cytosol)
   Genes: CS_bin_1_GM000953

5. Glutamate synthase (NADPH), EC 1.4.1.13
   2-Oxoglutarate + L-Glutamine + H+ + NADPH -> 2 L-Glutamate + NADP+  (cytosol)
   Genes: CS_bin_1_GM000953

Genes: CS_bin_1_GM000181, CS_bin_1_GM001833, CS_bin_1_GM000953, CS_bin_1_GM001385, CS_bin_1_GM001588

Subsystem: Glutamate metabolism